filtered-Reactions.tbl (DriesClose/Validation-PaRMMoSaHN): S-(6-hydroxy-4-methylhexan-4-yl)-L-cysteinylglycine degradation
Organism: an organism or community that the file does not name
7 reactions and 2 genes.

reaction | equation | compartment | EC | gene rule | PMID
rxn00566_c0: L-Cysteine hydrogen-sulfide-lyase (deaminating; pyruvate-forming) | H2O + L-Cysteine → Pyruvate + H+ + NH3 + H2S | cytosol | 4.4.1.1, 4.2.1.15 | OCPOBL_12685 or OCPOBL_19715 | -
rxn01735_c0: L-Cystine L-Cysteine-lyase (deaminating) | H2O + L-Cystine ⇌ Pyruvate + NH3 + Thiocysteine | cytosol | 4.4.1.1, 4.2.1.15 | OCPOBL_12685 or OCPOBL_19715 | -
rxn00950_c0: Cystathionine L-homocysteine-lyase (deaminating) | H2O + Cystathionine → Pyruvate + NH3 + Homocysteine | cytosol | 4.4.1.13, 4.4.1.6, 4.4.1.8 | OCPOBL_12685 | -
rxn03379_c0: Selenocystathionine L-homocysteine-lyase (deaminating) | H2O + Selenocystathionine → Pyruvate + NH3 + Selenohomocysteine | cytosol | 4.4.1.13, 4.4.1.6, 4.4.1.8 | OCPOBL_12685 | -
rxn06282_c0: S-Alkyl-L-cysteine alkylthiol-lyase (deaminating) | H+ + H2O + S-Alkyl-L-cysteine → Pyruvate + NH3 + Alkyl thiol | cytosol | 4.4.1.13, 4.4.1.6, 4.4.1.8 | OCPOBL_12685 | -
rxn06404_c0: RS-CH2-CH(NH3+)COO- thiol-lyase (deaminating) | H+ + H2O + S-Aryl-L-cysteine → Pyruvate + NH3 + RSH | cytosol | 4.4.1.13, 4.4.1.6, 4.4.1.8 | OCPOBL_12685 | -
rxn15166_c0: L-cystathionine L-homocysteine-lyase (deaminating; pyruvate-forming) | H2O + (2R)-2-azaniumyl-4-{[(2R)-2-azaniumyl-2-carboxylatoethyl]sulfanyl}butanoate → Pyruvate + NH3 + Homocysteine | cytosol | 4.4.1.13, 4.4.1.6, 4.4.1.8 | OCPOBL_12685 | -